Styrene degradation in Variovorax paradoxus (strain EPS)
Subsystem of Path2Models BMID000000141988, a genome-scale metabolic model of Variovorax paradoxus (strain EPS). It holds 11 reactions and 46 genes.
The model assigns no subsystems; reactions are grouped by the KEGG pathway of their KEGG reaction, so a group may be only a fragment of its pathway. Arrows are two-way because the pipeline did not curate directions.

- H(+) + 4-maleylacetoacetate <=> homogentisate + dioxygen in the intracellular. Homogentisate:oxygen 1,2-oxidoreductase (decyclizing) (EC 1.13.11.5), encoded by Varpa_0299 or Varpa_3814 or MetaCyc_GHGJ_305_MONOMER or MetaCyc_GHGJ_3851_MONOMER.
- H2O + phenylacetaldehyde + NAD(+) <=> 2 H(+) + NADH(2-) + phenylacetate in the intracellular. Phenylacetaldehyde:NAD+ oxidoreductase (EC 1.2.1.39, 1.2.1.5), encoded by Varpa_3810.
- H(+) + H2O + 2-phenylacetamide <=> H(+) + NH4(+) + phenylacetate in the intracellular. 2-phenylacetamide amidohydrolase (EC 3.5.1.4), encoded by Varpa_0141 or Varpa_0849 or Varpa_0889 or Varpa_2394.
- 2 H2O + phenylacetonitrile <=> NH4(+) + phenylacetate in the intracellular. phenylacetonitrile aminohydrolase (EC 3.5.5.1), encoded by Varpa_5874.
- H2O + acrylamide <=> acrylate + NH4(+) in the intracellular. R05551 (EC 3.5.1.4, 3.5.1.49), encoded by Varpa_0141 or Varpa_0849 or Varpa_0889 or Varpa_2394 or MetaCyc_GHGJ_860_MONOMER or MetaCyc_GHGJ_900_MONOMER or MetaCyc_GHGJ_1483_MONOMER or MetaCyc_GHGJ_2414_MONOMER or MetaCyc_GHGJ_2661_MONOMER or MetaCyc_GHGJ_3355_MONOMER or MetaCyc_GHGJ_3507_MONOMER or MetaCyc_GHGJ_4379_MONOMER or MetaCyc_GHGJ_5004_MONOMER or MetaCyc_GHGJ_5066_MONOMER or MetaCyc_GHGJ_5427_MONOMER.
- H(+) + 2 H2O + acrylonitrile <=> H(+) + acrylate + NH4(+) in the intracellular. Acrylonitrile aminohydrolase (EC 3.5.5.1, 3.5.5.5, 3.5.5.7), encoded by Varpa_0597 or Varpa_3385 or MetaCyc_GHGJ_3416_MONOMER.
- H2O + phenylacetonitrile <=> 2-phenylacetamide in the intracellular. 2-phenylacetamide hydro-lyase (nitrile-forming) (EC 4.2.1.84), encoded by Varpa_1815 or Varpa_1816.
- H2O + acrylonitrile <=> acrylamide in the intracellular. acrylamide hydro-lyase (EC 4.2.1.66, 4.2.1.84), encoded by Varpa_1815 or Varpa_1816 or MetaCyc_GHGJ_1833_MONOMER or MetaCyc_GHGJ_1834_MONOMER.
- H2O + phenylacetonitrile <=> (Z)-phenylacetaldoxime in the intracellular. (Z)-phenylacetaldehyde-oxime hydro-lyase (EC 4.99.1.7), encoded by MetaCyc_GHGJ_3417_MONOMER.
- 4-maleylacetoacetate <=> 4-fumarylacetoacetate(2-) in the intracellular. 4-Maleylacetoacetate cis-trans-isomerase (EC 5.2.1.2), encoded by MetaCyc_GHGJ_3908_MONOMER.
- H2O + 4-fumarylacetoacetate(2-) <=> H(+) + acetoacetate + fumarate(2-) in the intracellular. 4-fumarylacetoacetate fumarylhydrolase (EC 3.7.1.2), encoded by Varpa_0115 or Varpa_0297 or Varpa_3812 or Varpa_5442 or MetaCyc_GHGJ_225_MONOMER or MetaCyc_GHGJ_256_MONOMER or MetaCyc_GHGJ_375_MONOMER or MetaCyc_GHGJ_732_MONOMER or MetaCyc_GHGJ_3136_MONOMER or MetaCyc_GHGJ_3189_MONOMER or MetaCyc_GHGJ_3910_MONOMER or MetaCyc_GHGJ_5250_MONOMER or MetaCyc_GHGJ_5505_MONOMER or MetaCyc_GHGJ_116_MONOMER or MetaCyc_GHGJ_303_MONOMER or MetaCyc_GHGJ_3849_MONOMER.

Genes: Varpa_0299, Varpa_3814, MetaCyc_GHGJ_305_MONOMER, MetaCyc_GHGJ_3851_MONOMER, Varpa_0115, Varpa_0297, Varpa_3812, Varpa_5442, MetaCyc_GHGJ_225_MONOMER, MetaCyc_GHGJ_256_MONOMER, MetaCyc_GHGJ_375_MONOMER, MetaCyc_GHGJ_732_MONOMER, MetaCyc_GHGJ_3136_MONOMER, MetaCyc_GHGJ_3189_MONOMER, MetaCyc_GHGJ_3910_MONOMER, MetaCyc_GHGJ_5250_MONOMER, MetaCyc_GHGJ_5505_MONOMER, MetaCyc_GHGJ_116_MONOMER, MetaCyc_GHGJ_303_MONOMER, MetaCyc_GHGJ_3849_MONOMER, Varpa_3810, Varpa_0141, Varpa_0849, Varpa_0889, Varpa_2394, Varpa_5874, Varpa_1815, Varpa_1816, MetaCyc_GHGJ_860_MONOMER, MetaCyc_GHGJ_900_MONOMER, MetaCyc_GHGJ_1483_MONOMER, MetaCyc_GHGJ_2414_MONOMER, MetaCyc_GHGJ_2661_MONOMER, MetaCyc_GHGJ_3355_MONOMER, MetaCyc_GHGJ_3507_MONOMER, MetaCyc_GHGJ_4379_MONOMER, MetaCyc_GHGJ_5004_MONOMER, MetaCyc_GHGJ_5066_MONOMER, MetaCyc_GHGJ_5427_MONOMER, MetaCyc_GHGJ_1833_MONOMER, MetaCyc_GHGJ_1834_MONOMER, Varpa_0597, Varpa_3385, MetaCyc_GHGJ_3416_MONOMER, MetaCyc_GHGJ_3417_MONOMER, MetaCyc_GHGJ_3908_MONOMER